A KEGG organism pathway
Organism: Melioribacter roseus (Prokaryotes > Bacteria > Ignavibacteriota > Melioribacter) (part 4 of 6)
Genes are placed on KEGG's reference pathway by orthology. The organism may not use every step.

[Reaction sequence 62 (genes listed for only part of it)]
4. N-Formimino-L-glutamate <=> N-Formyl-L-glutamate. Reaction R02286. No gene is listed for this step.
5. N-Formyl-L-glutamate <=> L-Glutamate. Reaction R00525. No gene is listed for this step.

[Reaction sequence 63]
1. Propanoyl-CoA <=> (S)-Methylmalonyl-CoA. ATP + Propanoyl-CoA + HCO3- <=> ADP + Orthophosphate + (S)-Methylmalonyl-CoA (R01859, EC 6.4.1.3). Catalysed by propionyl-CoA carboxylase beta subunit: MROS_2594.
2. (S)-Methylmalonyl-CoA <=> (R)-Methylmalonyl-CoA. (R)-Methylmalonyl-CoA <=> (S)-Methylmalonyl-CoA (R02765, EC 5.1.99.1). Catalysed by methylmalonyl-CoA/ethylmalonyl-CoA epimerase: MROS_0643.
3. (R)-Methylmalonyl-CoA <=> Succinyl-CoA (R00833, EC 5.4.99.2). Catalysed by methylmalonyl-CoA mutase, N-terminal domain: MROS_0642, MROS_2723; methylmalonyl-CoA mutase, C-terminal domain: MROS_0387.

[Reaction sequence 64 (genes listed for only part of it)]
1. Sulfate <=> Adenylyl sulfate. ATP + Sulfate <=> Diphosphate + Adenylyl sulfate (R00529, EC 2.7.7.4). Catalysed by sulfate adenylyltransferase subunit 1: MROS_0864; sulfate adenylyltransferase subunit 2: MROS_0863.
2. Adenylyl sulfate <=> 3'-Phosphoadenylyl sulfate. Reaction R00509. No gene is listed for this step.
3. 3'-Phosphoadenylyl sulfate <=> Sulfite. Thioredoxin + 3'-Phosphoadenylyl sulfate <=> Thioredoxin disulfide + Sulfite + Adenosine 3',5'-bisphosphate (R02021, EC 1.8.4.8). Catalysed by phosphoadenosine phosphosulfate reductase: MROS_0862.
4. Sulfite <=> Hydrogen sulfide. Hydrogen sulfide + 6 Oxidized ferredoxin + 3 H2O <=> Sulfite + 6 Reduced ferredoxin + 6 H+ (R00859, EC 1.8.7.1). Catalysed by sulfite reductase (ferredoxin): MROS_0866.

[Reaction sequence 65 (genes listed for only part of it)]
1. L-Glutamate <=> LysW-L-glutamate. Reaction R10929. No gene is listed for this step.
2. LysW-L-glutamate <=> LysW-L-glutamyl 5-phosphate. LysW-L-glutamate + ATP <=> LysW-L-glutamyl 5-phosphate + ADP (R10930, EC 2.7.2.19). Catalysed by [amino group carrier protein]-L-2-aminoadipate/L-glutamate 6-kinase: MROS_0162.
3. LysW-L-glutamyl 5-phosphate <=> LysW-L-glutamate 5-semialdehyde. LysW-L-glutamyl 5-phosphate + NADPH + H+ <=> LysW-L-glutamate 5-semialdehyde + NADP+ + Orthophosphate (R10931, EC 1.2.1.106). Catalysed by [amino group carrier protein]-6-phospho-L-2-aminoadipate/5-phospho-L-glutamate reductase: MROS_0164.
4. LysW-L-glutamate 5-semialdehyde <=> LysW-L-ornithine. LysW-L-glutamate 5-semialdehyde + L-Glutamate <=> LysW-L-ornithine + 2-Oxoglutarate (R10932, EC 2.6.1.-). Catalysed by [amino-group carrier protein]-gamma-(L-lysyl/L-ornithyl)-L-glutamate aminotransferase: MROS_0161.
5. LysW-L-ornithine <=> L-Ornithine. Reaction R10933. No gene is listed for this step.

[Reaction sequence 66 (genes listed for only part of it)]
1. Pyruvate <=> (R)-2-Methylmalate. Reaction R07399. No gene is listed for this step.
2. (R)-2-Methylmalate <=> 2-Methylmaleate. (R)-2-Methylmalate <=> 2-Methylmaleate + H2O (R03896, EC 4.2.1.35). Catalysed by 3-isopropylmalate/(R)-2-methylmalate dehydratase large subunit: MROS_0234; 3-isopropylmalate/(R)-2-methylmalate dehydratase small subunit: MROS_0233.
3. 2-Methylmaleate <=> D-erythro-3-Methylmalate. 2-Methylmaleate + H2O <=> D-erythro-3-Methylmalate (R03898, EC 4.2.1.35). Catalysed by 3-isopropylmalate/(R)-2-methylmalate dehydratase large subunit: MROS_0234; 3-isopropylmalate/(R)-2-methylmalate dehydratase small subunit: MROS_0233.
4. D-erythro-3-Methylmalate <=> 2-Oxobutanoate. 2-Oxobutanoate + CO2 + NADH + H+ <=> D-erythro-3-Methylmalate + NAD+ (R00994, EC 1.1.1.85). Catalysed by 3-isopropylmalate dehydrogenase: MROS_0236.

[Reaction sequence 67 (genes listed for only part of it)]
1. UDP-N-acetyl-alpha-D-glucosamine <=> UDP-2-acetamido-2,6-dideoxy-beta-L-arabino-hexos-4-ulose. UDP-N-acetyl-alpha-D-glucosamine <=> UDP-2-acetamido-2,6-dideoxy-beta-L-arabino-hexos-4-ulose + H2O (R09697, EC 4.2.1.115). Catalysed by UDP-N-acetylglucosamine 4,6-dehydratase: MROS_1157.
2. UDP-2-acetamido-2,6-dideoxy-beta-L-arabino-hexos-4-ulose <=> UDP-4-amino-4,6-dideoxy-N-acetyl-beta-L-altrosamine. Reaction R09825. No gene is listed for this step.
3. UDP-4-amino-4,6-dideoxy-N-acetyl-beta-L-altrosamine <=> UDP-2,4-bis(acetamido)-2,4,6-trideoxy-beta-L-altropyranose. Reaction R09842. No gene is listed for this step.
4. UDP-2,4-bis(acetamido)-2,4,6-trideoxy-beta-L-altropyranose <=> 2,4-Bis(acetamido)-2,4,6-trideoxy-beta-L-altropyranose. UDP-2,4-bis(acetamido)-2,4,6-trideoxy-beta-L-altropyranose + H2O <=> 2,4-Bis(acetamido)-2,4,6-trideoxy-beta-L-altropyranose + UDP (R09834, EC 3.6.1.57). Catalysed by UDP-2,4-diacetamido-2,4,6-trideoxy-beta-L-altropyranose hydrolase: MROS_1159.
5. 2,4-Bis(acetamido)-2,4,6-trideoxy-beta-L-altropyranose <=> Pseudaminic acid. 2,4-Bis(acetamido)-2,4,6-trideoxy-beta-L-altropyranose + Phosphoenolpyruvate + H2O <=> Pseudaminic acid + Orthophosphate (R09841, EC 2.5.1.97). Catalysed by pseudaminic acid synthase: MROS_1160.
6. Pseudaminic acid <=> CMP-pseudaminic acid. Reaction R09843. No gene is listed for this step.

[Reaction sequence 68 (genes listed for only part of it)]
1. 3-Phospho-D-glycerate <=> 3-Phosphonooxypyruvate. 3-Phospho-D-glycerate + NAD+ <=> 3-Phosphonooxypyruvate + NADH + H+ (R01513, EC 1.1.1.95). Catalysed by D-3-phosphoglycerate dehydrogenase / 2-oxoglutarate reductase: MROS_0263, MROS_1418.
2. 3-Phosphonooxypyruvate <=> O-Phospho-L-serine. O-Phospho-L-serine + 2-Oxoglutarate <=> 3-Phosphonooxypyruvate + L-Glutamate (R04173, EC 2.6.1.52). Catalysed by phosphoserine aminotransferase: MROS_0721.
3. O-Phospho-L-serine <=> L-Serine. Reaction R00582. No gene is listed for this step.

[Reaction sequence 69 (genes listed for only part of it)]
1. L-Arginine <=> Agmatine. L-Arginine <=> Agmatine + CO2 (R00566, EC 4.1.1.19). Catalysed by arginine decarboxylase: MROS_2589.
2. Agmatine <=> Putrescine. Reaction R01157. No gene is listed for this step.
3. New starting compound: S-Adenosyl-L-methionine <=> S-Adenosylmethioninamine. Reaction R00178. No gene is listed for this step.
4. S-Adenosylmethioninamine + Putrescine <=> Spermidine. S-Adenosylmethioninamine + Putrescine <=> 5'-Methylthioadenosine + Spermidine (R01920, EC 2.5.1.16). Catalysed by spermidine synthase: MROS_1669.

[Reaction sequence 70 (genes listed for only part of it)]
1. GMP <=> Guanosine. GMP + H2O <=> Guanosine + Orthophosphate (R01227, EC 3.1.3.5). Catalysed by 5'/3'-nucleotidase: MROS_2307.
2. Guanosine <=> Guanine. Guanosine + Orthophosphate <=> Guanine + alpha-D-Ribose 1-phosphate (R02147, EC 2.4.2.1). Catalysed by purine-nucleoside phosphorylase: MROS_2110, MROS_2461; purine-nucleoside/S-methyl-5'-thioadenosine phosphorylase / adenosine deaminase: MROS_0146.
3. Guanine <=> Xanthine. Reaction R01676. No gene is listed for this step.
4. Xanthine <=> Urate. Reaction R02103 or R02107. No gene is listed for this step.

[Reaction sequence 71 (genes listed for only part of it)]
1. Sedoheptulose 7-phosphate <=> D-glycero-alpha-D-manno-Heptose 7-phosphate (R09769, EC 5.3.1.28). Catalysed by D-sedoheptulose 7-phosphate isomerase: MROS_1442.
2. D-glycero-alpha-D-manno-Heptose 7-phosphate <=> D-glycero-alpha-D-manno-Heptose 1,7-bisphosphate. Reaction R09770. No gene is listed for this step.
3. D-glycero-alpha-D-manno-Heptose 1,7-bisphosphate <=> D-glycero-alpha-D-manno-Heptose 1-phosphate. D-glycero-alpha-D-manno-Heptose 1,7-bisphosphate + H2O <=> D-glycero-alpha-D-manno-Heptose 1-phosphate + Orthophosphate (R09771, EC 3.1.3.83). Catalysed by D-glycero-D-manno-heptose 1,7-bisphosphate phosphatase: MROS_0052.
4. D-glycero-alpha-D-manno-Heptose 1-phosphate <=> GDP-D-glycero-alpha-D-manno-heptose. Reaction R09772. No gene is listed for this step.

[Further reactions]
- 3-Oxohexanoyl-CoA <=> Butanoyl-CoA + Acetyl-CoA. Acetyl-CoA + Butanoyl-CoA <=> CoA + 3-Oxohexanoyl-CoA (R01177, EC 2.3.1.9). Catalysed by acetyl-CoA C-acetyltransferase: MROS_2203.
- Crotonoyl-CoA <=> (S)-3-Hydroxybutanoyl-CoA. (S)-3-Hydroxybutanoyl-CoA <=> Crotonoyl-CoA + H2O (R03026, EC 4.2.1.150). Catalysed by short-chain-enoyl-CoA hydratase: MROS_1809.
- Acetoacetyl-CoA <=> Acetyl-CoA. 2 Acetyl-CoA <=> CoA + Acetoacetyl-CoA (R00238, EC 2.3.1.9). Catalysed by acetyl-CoA C-acetyltransferase: MROS_2203.
- 3-Oxopropanoate <=> 3-Hydroxypropanoate. 3-Hydroxypropanoate + NADP+ <=> 3-Oxopropanoate + NADPH + H+ (R09289, EC 1.1.1.-). Catalysed by 3-hydroxy acid dehydrogenase / malonic semialdehyde reductase: MROS_1510.
- 7,9,12-Octaketide intermediate 3 <=> Octaketide bicyclic intermediate. 7,9,12-Octaketide intermediate 3 <=> Octaketide bicyclic intermediate + H2O (R09305, EC 4.-.-.-). Catalysed by cyclase: MROS_1010.
- Acetaldehyde <=> Acetyl-CoA. Acetaldehyde + CoA + NAD+ <=> Acetyl-CoA + NADH + H+ (R00228, EC 1.2.1.10). Catalysed by acetaldehyde dehydrogenase (acetylating): MROS_0357.
- (Z)-But-1-ene-1,2,4-tricarboxylate <=> Homoisocitrate. Homoisocitrate <=> (Z)-But-1-ene-1,2,4-tricarboxylate + H2O (R04371, EC 4.2.1.36). Catalysed by homoaconitate hydratase: MROS_2220.
- (2S)-Ethylmalonyl-CoA <=> (2R)-Ethylmalonyl-CoA (R09979, EC 5.1.99.1). Catalysed by methylmalonyl-CoA/ethylmalonyl-CoA epimerase: MROS_0643.
- 2-Oxoglutarate <=> L-Glutamate. L-Glutamate + NADP+ + H2O <=> 2-Oxoglutarate + Ammonia + NADPH + H+ (R00248, EC 1.4.1.13, 1.4.1.4). Catalysed by glutamate dehydrogenase (NADP+): MROS_2024; glutamate synthase (NADPH) large chain: MROS_0712; glutamate synthase (NADPH) small chain: MROS_0711.
- D-Erythrose 4-phosphate + Glycerone phosphate <=> Sedoheptulose 1,7-bisphosphate. Sedoheptulose 1,7-bisphosphate <=> Glycerone phosphate + D-Erythrose 4-phosphate (R01829, EC 4.1.2.13). Catalysed by fructose-bisphosphate aldolase, class II: MROS_0675.
- 5'-Methylthioadenosine <=> S-Methyl-5-thio-D-ribose 1-phosphate. 5'-Methylthioadenosine + Orthophosphate <=> Adenine + S-Methyl-5-thio-D-ribose 1-phosphate (R01402, EC 2.4.2.28). Catalysed by purine-nucleoside/S-methyl-5'-thioadenosine phosphorylase / adenosine deaminase: MROS_0146.
- S-Methyl-5-thio-D-ribose 1-phosphate <=> S-Methyl-5-thio-D-ribulose 1-phosphate (R04420, EC 5.3.1.23). Catalysed by methylthioribose-1-phosphate isomerase: MROS_2601.
- Sirohydrochlorin <=> Cobalt-sirohydrochlorin. Sirohydrochlorin + Cobalt ion <=> Cobalt-sirohydrochlorin + 2 H+ (R05807, EC 4.99.1.3). Catalysed by sirohydrochlorin cobaltochelatase: MROS_1427.
- 5-Aminopentanoate <=> 5-Oxopentanoate. 5-Aminopentanoate + 2-Oxoglutarate <=> 5-Oxopentanoate + L-Glutamate (R02274, EC 2.6.1.48). Catalysed by 4-aminobutyrate aminotransferase / (S)-3-amino-2-methylpropionate transaminase / 5-aminovalerate transaminase: MROS_1264.
- 5-Oxopentanoate <=> Glutarate. 5-Oxopentanoate + NAD+ + H2O <=> Glutarate + NADH + H+ (R02401, EC 1.2.1.20). Catalysed by succinate-semialdehyde dehydrogenase / glutarate-semialdehyde dehydrogenase: MROS_0734.
- (S)-2-Hydroxyglutarate <=> 2-Oxoglutarate. (S)-2-Hydroxyglutarate + Quinone <=> 2-Oxoglutarate + Hydroquinone (R12217, EC 1.1.5.13). Catalysed by (S)-2-hydroxyglutarate dehydrogenase: MROS_0298.
- Glutaryl-CoA <=> Crotonoyl-CoA. Glutaryl-CoA + Electron-transferring flavoprotein <=> Crotonoyl-CoA + Reduced electron-transferring flavoprotein + CO2 (R02488, EC 1.3.8.6). Catalysed by glutaryl-CoA dehydrogenase: MROS_2438.
- L-2-Aminoadipate 6-semialdehyde <=> L-2-Aminoadipate (R13037). Catalysed by L-aminoadipate-semialdehyde dehydrogenase: MROS_2753.
- Hydroxypyruvate <=> D-Glycerate. D-Glycerate + NAD+ <=> Hydroxypyruvate + NADH + H+ (R01388, EC 1.1.1.26). Catalysed by glyoxylate reductase: MROS_2405.
- D-Glycerate <=> 2-Phospho-D-glycerate. D-Glycerate + ATP <=> 2-Phospho-D-glycerate + ADP (R08572, EC 2.7.1.165). Catalysed by glycerate 2-kinase: MROS_2727.
- 2-Phosphoglycolate <=> Glycolate. 2-Phosphoglycolate + H2O <=> Glycolate + Orthophosphate (R01334, EC 3.1.3.18). Catalysed by phosphoglycolate phosphatase: MROS_1277.
- Malonyl-[acp] methyl ester <=> 3-Ketoglutaryl-[acp] methyl ester. Malonyl-[acp] methyl ester + Malonyl-[acyl-carrier protein] <=> 3-Ketoglutaryl-[acp] methyl ester + CO2 + Acyl-carrier protein (R10115, EC 2.3.1.179). Catalysed by 3-oxoacyl-[acyl-carrier-protein] synthase II: MROS_2456.
- 3-Ketoglutaryl-[acp] methyl ester <=> 3-Hydroxyglutaryl-[acp] methyl ester. 3-Ketoglutaryl-[acp] methyl ester + NADPH + H+ <=> 3-Hydroxyglutaryl-[acp] methyl ester + NADP+ (R10116, EC 1.1.1.100). Catalysed by 3-oxoacyl-[acyl-carrier protein] reductase: MROS_1365, MROS_1806, MROS_1927, MROS_2454, MROS_2738.
- Glutaryl-[acp] methyl ester <=> 3-Ketopimeloyl-[acp] methyl ester. Glutaryl-[acp] methyl ester + Malonyl-[acyl-carrier protein] <=> 3-Ketopimeloyl-[acp] methyl ester + CO2 + Acyl-carrier protein (R10119, EC 2.3.1.179). Catalysed by 3-oxoacyl-[acyl-carrier-protein] synthase II: MROS_2456.
- 3-Ketopimeloyl-[acp] methyl ester <=> 3-Hydroxypimeloyl-[acp] methyl ester. 3-Ketopimeloyl-[acp] methyl ester + NADPH + H+ <=> 3-Hydroxypimeloyl-[acp] methyl ester + NADP+ (R10120, EC 1.1.1.100). Catalysed by 3-oxoacyl-[acyl-carrier protein] reductase: MROS_1365, MROS_1806, MROS_1927, MROS_2454, MROS_2738.
- Uridine <=> alpha-D-Ribose 1-phosphate. Uridine + Orthophosphate <=> Uracil + alpha-D-Ribose 1-phosphate (R01876, EC 2.4.2.2). Catalysed by pyrimidine-nucleoside phosphorylase: MROS_0833.
- D-Ribulose 1-phosphate <=> Glycerone phosphate. D-Ribulose 1-phosphate <=> Glycerone phosphate + Glycolaldehyde (R12696, EC 4.1.2.17). Catalysed by L-fuculose-phosphate aldolase: MROS_0095.
- L-Tyrosine <=> Iminoglycine. L-Tyrosine + S-Adenosyl-L-methionine + Reduced acceptor <=> Iminoglycine + 4-Cresol + 5'-Deoxyadenosine + L-Methionine + Acceptor (R10246, EC 4.1.99.19). Catalysed by 2-iminoacetate synthase: MROS_2621.
- 2-Methoxy-6-all-trans-polyprenyl-1,4-benzoquinol <=> 5-Methoxy-2-methyl-3-(all-trans-polyprenyl)benzene-1,4-diol. S-Adenosyl-L-methionine + 2-Methoxy-6-all-trans-polyprenyl-1,4-benzoquinol <=> S-Adenosyl-L-homocysteine + 5-Methoxy-2-methyl-3-(all-trans-polyprenyl)benzene-1,4-diol (R09737, EC 2.1.1.201). Catalysed by demethylmenaquinone methyltransferase / 2-methoxy-6-polyprenyl-1,4-benzoquinol methylase: MROS_2064.
- LL-2,6-Diaminoheptanedioate <=> meso-2,6-Diaminoheptanedioate (R02735, EC 5.1.1.7). Catalysed by diaminopimelate epimerase: MROS_2285.
- UDP-glucose <=> UDP-glucuronate. UDP-glucose + H2O + 2 NAD+ <=> UDP-glucuronate + 2 NADH + 2 H+ (R00286, EC 1.1.1.22). Catalysed by UDPglucose 6-dehydrogenase: MROS_0366.
- beta-D-Glucuronoside <=> D-Glucuronate. H2O + beta-D-Glucuronoside <=> D-Glucuronate + Alcohol (R01478, EC 3.2.1.31). Catalysed by beta-glucuronidase: MROS_0564.
- D-Xylulose <=> D-Xylulose 5-phosphate. ATP + D-Xylulose <=> ADP + D-Xylulose 5-phosphate (R01639, EC 2.7.1.17). Catalysed by xylulokinase: MROS_2029.
- Cob(II)yrinate a,c diamide <=> Adenosyl cobyrinate a,c diamide. 2 ATP + 2 Cob(II)yrinate a,c diamide + [Reduced NADPH---hemoprotein reductase] <=> 2 Triphosphate + 2 Adenosyl cobyrinate a,c diamide + [Oxidized NADPH---hemoprotein reductase] (R12184, EC 2.5.1.17). Catalysed by cob(I)alamin adenosyltransferase: MROS_0248.
- (GlcA)2 (GlcNAc)1 (S)1 <=> (GlcA)1 (GlcNAc)1 (S)1. G13040 + H2O <=> G09660 + D-Glucuronate (R07818, EC 3.2.1.31). Catalysed by beta-glucuronidase: MROS_0564.
- (3S)-3-Hydroxyadipyl-CoA <=> 3-Oxoadipyl-CoA. (3S)-3-Hydroxyadipyl-CoA + NAD+ <=> 3-Oxoadipyl-CoA + NADH + H+ (R06941, EC 1.1.1.157). Catalysed by 3-hydroxybutyryl-CoA dehydrogenase: MROS_1925, MROS_2536.
- L-Leucine <=> 4-Methyl-2-oxopentanoate. L-Leucine + 2-Oxoglutarate <=> 4-Methyl-2-oxopentanoate + L-Glutamate (R01090, EC 2.6.1.42). Catalysed by branched-chain amino acid aminotransferase: MROS_2020.
- 4-Methyl-2-oxopentanoate + Thiamin diphosphate <=> 3-Methyl-1-hydroxybutyl-ThPP + CO2 (R07601, EC 1.2.4.4). Catalysed by 2-oxoisovalerate dehydrogenase E1 component: MROS_2258.
- 3-Methyl-1-hydroxybutyl-ThPP + Enzyme N6-(lipoyl)lysine <=> [Dihydrolipoyllysine-residue (2-methylpropanoyl)transferase] S-(3-methylbutanoyl)dihydrolipoyllysine + Thiamin diphosphate (R07602, EC 1.2.4.4). Catalysed by 2-oxoisovalerate dehydrogenase E1 component: MROS_2258.
- 3-Methylcrotonyl-CoA <=> 3-Methylglutaconyl-CoA. ATP + 3-Methylcrotonyl-CoA + HCO3- <=> ADP + Orthophosphate + 3-Methylglutaconyl-CoA (R04138, EC 6.4.1.4). Catalysed by 3-methylcrotonyl-CoA carboxylase beta subunit: MROS_2744.
- 3-Methylglutaconyl-CoA <=> (S)-3-Hydroxy-3-methylglutaryl-CoA. (S)-3-Hydroxy-3-methylglutaryl-CoA <=> 3-Methylglutaconyl-CoA + H2O (R02085, EC 4.2.1.18). Catalysed by methylglutaconyl-CoA hydratase: MROS_2743.
- Oxaloacetate <=> L-Aspartate. L-Aspartate + 2-Oxoglutarate <=> Oxaloacetate + L-Glutamate (R00355, EC 2.6.1.1). Catalysed by aspartate aminotransferase: MROS_1373, MROS_1626.
- Pyruvate <=> L-Alanine. L-Alanine + 2-Oxoglutarate <=> Pyruvate + L-Glutamate (R00258, EC 2.6.1.2). Catalysed by alanine-synthesizing transaminase: MROS_2027.
- Anthraniloyl-CoA <=> 2-Methylquinolin-4-ol. Anthraniloyl-CoA + 2 Malonyl-CoA <=> 2-Methylquinolin-4-ol + 3 CO2 + 3 CoA (R12049, EC 2.3.1.-). Catalysed by acyl carrier protein: MROS_0835, MROS_2455.
- Indoleglycerol phosphate <=> Indole. Indoleglycerol phosphate <=> Indole + D-Glyceraldehyde 3-phosphate (R02340, EC 4.2.1.20). Catalysed by tryptophan synthase alpha chain: MROS_2786; tryptophan synthase beta chain: MROS_2785; tryptophan synthase beta chain: MROS_0534.
- Hydroxylamine <=> Nitrite. Hydroxylamine + H2O + 4 Ferricytochrome c <=> Nitrite + 4 Ferrocytochrome c + 5 H+ (R10164, EC 1.7.2.6). Catalysed by hydroxylamine dehydrogenase: MROS_1112.
- Nitrous oxide <=> Nitrogen. Nitrogen + 2 Ferricytochrome c + H2O <=> Nitrous oxide + 2 Ferrocytochrome c + 2 H+ (R02804, EC 1.7.2.4). Catalysed by nitrous-oxide reductase: MROS_1104.
- Acetate <=> Acetyl-CoA. ATP + Acetate + CoA <=> AMP + Diphosphate + Acetyl-CoA (R00235, EC 6.2.1.1). Catalysed by acetyl-CoA synthetase: MROS_2210.
- L-Gulonate <=> L-Gulono-1,4-lactone. L-Gulono-1,4-lactone + H2O <=> L-Gulonate (R02933, EC 3.1.1.17). Catalysed by gluconolactonase: MROS_2083.
- 5,10-Methylenetetrahydrofolate <=> 5-Methyltetrahydrofolate. 5-Methyltetrahydrofolate + NAD+ <=> 5,10-Methylenetetrahydrofolate + NADH + H+ (R07168, EC 1.5.1.54). Catalysed by methylenetetrahydrofolate reductase (NADH): MROS_1781.
- 4-Phospho-D-erythronate <=> 2-Oxo-3-hydroxy-4-phosphobutanoate. 4-Phospho-D-erythronate + NAD+ <=> 2-Oxo-3-hydroxy-4-phosphobutanoate + NADH + H+ (R04210, EC 1.1.1.290). Catalysed by erythronate-4-phosphate dehydrogenase: MROS_1561.
- 2-Oxo-3-hydroxy-4-phosphobutanoate <=> O-Phospho-4-hydroxy-L-threonine. O-Phospho-4-hydroxy-L-threonine + 2-Oxoglutarate <=> 2-Oxo-3-hydroxy-4-phosphobutanoate + L-Glutamate (R05085, EC 2.6.1.52). Catalysed by phosphoserine aminotransferase: MROS_0721.
- 3-Amino-2-oxopropyl phosphate <=> Pyridoxine phosphate. 3-Amino-2-oxopropyl phosphate + 1-Deoxy-D-xylulose 5-phosphate <=> Pyridoxine phosphate + Orthophosphate + 2 H2O (R05838, EC 2.6.99.2). Catalysed by pyridoxine 5-phosphate synthase: MROS_2224.
- Thiamin monophosphate <=> Thiamine. Thiamin monophosphate + H2O <=> Thiamine + Orthophosphate (R02135, EC 3.1.3.100). Catalysed by ribosome biogenesis GTPase / thiamine phosphate phosphatase: MROS_1397, MROS_2053.
- Thiamine <=> Thiamin diphosphate. ATP + Thiamine <=> AMP + Thiamin diphosphate (R00619, EC 2.7.6.2). Catalysed by thiamine pyrophosphokinase: MROS_2591.
- L-Tryptophan <=> Tryptamine. L-Tryptophan <=> Tryptamine + CO2 (R00685, EC 4.1.1.105, 4.1.1.28). Catalysed by aromatic-L-amino-acid/L-tryptophan decarboxylase: MROS_1175.
- Dethiobiotin <=> Biotin. Dethiobiotin + Sulfur donor + 2 S-Adenosyl-L-methionine + 2 e- + 2 H+ <=> Biotin + 2 L-Methionine + 2 5'-Deoxyadenosine (R01078, EC 2.8.1.6). Catalysed by biotin synthase: MROS_2620.
- D-Glucose 1-phosphate <=> ADP-glucose. ATP + D-Glucose 1-phosphate <=> Diphosphate + ADP-glucose (R00948, EC 2.7.7.27). Catalysed by glucose-1-phosphate adenylyltransferase: MROS_2833.
- ADP-glucose <=> Amylose. ADP-glucose + Amylose <=> ADP + Amylose (R02421, EC 2.4.1.21). Catalysed by starch synthase: MROS_0053, MROS_1119.
- (Gal)1 (GlcNAc)2 (S)1 <=> (Gal)1 (GlcNAc)1 (S)1. G13074 + H2O <=> G01391 + N-Acetyl-D-glucosamine (R07809, EC 3.2.1.52). Catalysed by hexosaminidase: MROS_1591.
- (Gal)1 (GlcNAc)2 (S)2 <=> (Gal)1 (GlcNAc)1 (S)1. G13073 + H2O <=> G01391 + N-Acetyl-D-glucosamine 6-sulfate (R07810, EC 3.2.1.52). Catalysed by hexosaminidase: MROS_1591.
- 7,8-Dihydroneopterin 3'-triphosphate <=> 6-Pyruvoyltetrahydropterin. 7,8-Dihydroneopterin 3'-triphosphate <=> 6-Pyruvoyltetrahydropterin + Triphosphate (R04286, EC 4.2.3.12). Catalysed by 6-pyruvoyltetrahydropterin/6-carboxytetrahydropterin synthase: MROS_0553, MROS_1984.
- N-Acetyl-D-mannosamine 6-phosphate <=> N-Acetylneuraminate 9-phosphate. N-Acetylneuraminate 9-phosphate + Orthophosphate <=> N-Acetyl-D-mannosamine 6-phosphate + Phosphoenolpyruvate + H2O (R04435, EC 2.5.1.56). Catalysed by N-acetylneuraminate synthase: MROS_1489.
- L-Tyrosine <=> Tyramine. L-Tyrosine <=> Tyramine + CO2 (R00736, EC 4.1.1.28). Catalysed by aromatic-L-amino-acid/L-tryptophan decarboxylase: MROS_1175.
- Ammonia <=> L-Glutamine. ATP + L-Glutamate + Ammonia <=> ADP + Orthophosphate + L-Glutamine (R00253, EC 6.3.1.2). Catalysed by glutamine synthetase: MROS_1404.
- (2R)-O-Phospho-3-sulfolactate <=> (2R)-3-Sulfolactate. (2R)-O-Phospho-3-sulfolactate + H2O <=> (2R)-3-Sulfolactate + Orthophosphate (R05789, EC 3.1.3.71). Catalysed by 2-phosphosulfolactate phosphatase: MROS_1728.
- (2R)-3-Sulfolactate <=> 3-Sulfopyruvate. (2R)-3-Sulfolactate + NAD+ <=> 3-Sulfopyruvate + NADH + H+ (R07136, EC 1.1.1.37). Catalysed by malate dehydrogenase: MROS_2852.
- Palmitoyl-CoA <=> 3-Dehydrosphinganine. Palmitoyl-CoA + L-Serine <=> 3-Dehydrosphinganine + CoA + CO2 (R01281, EC 2.3.1.50). Catalysed by serine palmitoyltransferase: MROS_2748.
- L-Ribulose 5-phosphate <=> D-Xylulose 5-phosphate (R05850, EC 5.1.3.4). Catalysed by L-ribulose-5-phosphate 4-epimerase: MROS_0029.
- D-Galacturonate <=> D-Tagaturonate (R01983, EC 5.3.1.12). Catalysed by glucuronate isomerase: MROS_2327.
- (8S)-3',8-Cyclo-7,8-dihydroguanosine 5'-triphosphate <=> Precursor Z. (8S)-3',8-Cyclo-7,8-dihydroguanosine 5'-triphosphate + H2O <=> Precursor Z + Diphosphate (R11372, EC 4.6.1.17). Catalysed by cyclic pyranopterin monophosphate synthase: MROS_1080.
- Adenylated molybdopterin <=> Molybdoenzyme molybdenum cofactor. Adenylated molybdopterin + Molybdate <=> Molybdoenzyme molybdenum cofactor + AMP + H2O (R09735, EC 2.10.1.1). Catalysed by molybdopterin molybdotransferase: MROS_1082.
- 1D-myo-Inositol 3-phosphate <=> myo-Inositol. 1D-myo-Inositol 3-phosphate + H2O <=> myo-Inositol + Orthophosphate (R01187, EC 3.1.3.25). Catalysed by myo-inositol-1(or 4)-monophosphatase: MROS_1793.
- 5-Hydroxy-L-tryptophan <=> Serotonin. 5-Hydroxy-L-tryptophan <=> Serotonin + CO2 (R02701, EC 4.1.1.28). Catalysed by aromatic-L-amino-acid/L-tryptophan decarboxylase: MROS_1175.
- 3,4-Dihydroxy-L-phenylalanine <=> Dopamine. 3,4-Dihydroxy-L-phenylalanine <=> Dopamine + CO2 (R02080, EC 4.1.1.28). Catalysed by aromatic-L-amino-acid/L-tryptophan decarboxylase: MROS_1175.
- 1-Acyl-sn-glycerol 3-phosphate <=> Phosphatidate. Phosphatidate + CoA <=> 1-Acyl-sn-glycerol 3-phosphate + Acyl-CoA (R02241, EC 2.3.1.51). Catalysed by 1-acyl-sn-glycerol-3-phosphate acyltransferase: MROS_2648.
- N-Acetylmuramic acid alpha-1-phosphate <=> UDP-N-acetylmuramate. N-Acetylmuramic acid alpha-1-phosphate + UTP <=> UDP-N-acetylmuramate + Diphosphate (R11025, EC 2.7.7.99). Catalysed by N-acetyl-alpha-D-muramate 1-phosphate uridylyltransferase: MROS_1679.
- Prephenate <=> Phenylpyruvate. Prephenate <=> Phenylpyruvate + H2O + CO2 (R01373, EC 4.2.1.51). Catalysed by chorismate mutase / prephenate dehydratase: MROS_1573.
- Phenylpyruvate <=> L-Phenylalanine. L-Phenylalanine + 2-Oxoglutarate <=> Phenylpyruvate + L-Glutamate (R00694, EC 2.6.1.1, 2.6.1.9). Catalysed by aspartate aminotransferase: MROS_1373, MROS_1626; histidinol-phosphate aminotransferase: MROS_2793.
- Pectin <=> Pectate. Pectin + n H2O <=> n Methanol + Pectate (R02362, EC 3.1.1.11). Catalysed by pectinesterase: MROS_2353.
- L-Arogenate <=> L-Phenylalanine. L-Arogenate <=> L-Phenylalanine + H2O + CO2 (R00691, EC 4.2.1.51). Catalysed by chorismate mutase / prephenate dehydratase: MROS_1573.
- N-Acetyl-D-mannosamine <=> N-Acetylneuraminate. N-Acetylneuraminate + Orthophosphate <=> N-Acetyl-D-mannosamine + Phosphoenolpyruvate + H2O (R01804, EC 2.5.1.56). Catalysed by N-acetylneuraminate synthase: MROS_1489.
- L-Glutamate 5-semialdehyde <=> L-Glutamate. L-Glutamate 5-semialdehyde + NADP+ + H2O <=> L-Glutamate + NADPH + H+ (R13148, EC 1.2.1.88). Catalysed by 1-pyrroline-5-carboxylate dehydrogenase: MROS_1206.
- N-Acylsphingosine <=> Glucosylceramide. UDP-glucose + N-Acylsphingosine <=> UDP + Glucosylceramide (R01497, EC 2.4.1.80). Catalysed by ceramide glucosyltransferase: MROS_0639.
- Nitrite <=> Ammonia. Ammonia + 2 H2O + 6 Ferricytochrome c <=> Nitrite + 6 Ferrocytochrome c + 6 H+ (R05712, EC 1.7.2.2). Catalysed by nitrite reductase (cytochrome c-552): MROS_1098; cytochrome c nitrite reductase small subunit: MROS_1099.
- Starch <=> D-Glucose 1-phosphate. Starch + Orthophosphate <=> Amylose + D-Glucose 1-phosphate (R02111, EC 2.4.1.1). Catalysed by glycogen phosphorylase: MROS_2692; 4-alpha-glucanotransferase: MROS_2201; pullulanase: MROS_0648.
- UDP-N-acetyl-alpha-D-glucosamine <=> UDP-N-acetyl-D-mannosamine (R00420, EC 5.1.3.14). Catalysed by UDP-N-acetylglucosamine 2-epimerase (non-hydrolysing): MROS_2177.
- Hexadecanoic acid <=> Palmitoyl-CoA. ATP + Hexadecanoic acid + CoA <=> AMP + Palmitoyl-CoA + Diphosphate (R01280, EC 6.2.1.3). Catalysed by long-chain-fatty-acid---CoA ligase: MROS_0175, MROS_0619, MROS_0769, MROS_2357.
- Ubiquinone + NADH + H+ => Ubiquinol + NAD+. Ubiquinone + NADH + H+ + 4 H+ <=> Ubiquinol + NAD+ + 4 H+ (R11945, EC 7.1.1.2). Catalysed by NADH-quinone oxidoreductase subunit A: MROS_0160, MROS_2379; NADH-quinone oxidoreductase subunit B: MROS_0159, MROS_2378; NADH-quinone oxidoreductase subunit C: MROS_0158, MROS_2377; NADH-quinone oxidoreductase subunit D: MROS_0157, MROS_2376; NADH-quinone oxidoreductase subunit E: MROS_0156, MROS_0636, MROS_2480; NADH-quinone oxidoreductase subunit F: MROS_0155, MROS_0635, MROS_2481; NADH-quinone oxidoreductase subunit G: MROS_0634, MROS_2032; NADH-quinone oxidoreductase subunit H: MROS_2033, MROS_2375; NADH-quinone oxidoreductase subunit I: MROS_2034; NADH-quinone oxidoreductase subunit J: MROS_0138, MROS_2373; NADH-quinone oxidoreductase subunit K: MROS_0137, MROS_2372; NADH-quinone oxidoreductase subunit L: MROS_0136, MROS_2371; NADH-quinone oxidoreductase subunit M: MROS_0135, MROS_2370; NADH-quinone oxidoreductase subunit N: MROS_0132, MROS_2369.
- D-Ribose 5-phosphate <=> 5-Phospho-alpha-D-ribose 1-diphosphate. ATP + D-Ribose 5-phosphate <=> AMP + 5-Phospho-alpha-D-ribose 1-diphosphate (R01049, EC 2.7.6.1). Catalysed by ribose-phosphate pyrophosphokinase: MROS_1869.
- Plastoquinol + Oxidized plastocyanin => Plastoquinone + Reduced plastocyanin. Plastoquinol + 2 Oxidized plastocyanin + 2 H+ <=> Plastoquinone + 2 Reduced plastocyanin + 4 H+ (R03817, EC 7.1.1.6). Catalysed by cytochrome b6-f complex iron-sulfur subunit: MROS_1771.
- 2-Oxoadipate <=> Glutaryl-CoA. 2-Oxoadipate + CoA + NAD+ <=> Glutaryl-CoA + CO2 + NADH + H+ (R01933, EC 1.2.1.-). Catalysed by dihydrolipoyl dehydrogenase: MROS_0857.
- Malonyl-[acyl-carrier protein] + Hexadecanoyl-[acp] <=> 3-Oxostearoyl-[acp]. Hexadecanoyl-[acp] + Malonyl-[acyl-carrier protein] <=> 3-Oxostearoyl-[acp] + Acyl-carrier protein + CO2 (R07762, EC 2.3.1.179). Catalysed by 3-oxoacyl-[acyl-carrier-protein] synthase II: MROS_2456.
- 3-Oxostearoyl-[acp] <=> (3R)-3-Hydroxyoctadecanoyl-[acyl-carrier protein]. 3-Oxostearoyl-[acp] + NADPH + H+ <=> (3R)-3-Hydroxyoctadecanoyl-[acyl-carrier protein] + NADP+ (R07763, EC 1.1.1.100). Catalysed by 3-oxoacyl-[acyl-carrier protein] reductase: MROS_1365, MROS_1806, MROS_1927, MROS_2454, MROS_2738.
- (2E)-Octadecenoyl-[acp] <=> Octadecanoyl-[acyl-carrier protein]. (2E)-Octadecenoyl-[acp] + NADH + H+ <=> Octadecanoyl-[acyl-carrier protein] + NAD+ (R07765, EC 1.3.1.9). Catalysed by enoyl-[acyl-carrier protein] reductase II: MROS_0654.
- CoA <=> Acyl-carrier protein. CoA + Apo-[acyl-carrier protein] <=> Adenosine 3',5'-bisphosphate + Acyl-carrier protein (R01625, EC 2.7.8.7). Catalysed by holo-[acyl-carrier protein] synthase: MROS_2557.
- Acetoacetyl-CoA <=> (S)-3-Hydroxybutanoyl-CoA. (S)-3-Hydroxybutanoyl-CoA + NADP+ <=> Acetoacetyl-CoA + NADPH + H+ (R01976, EC 1.1.1.157). Catalysed by 3-hydroxybutyryl-CoA dehydrogenase: MROS_1925, MROS_2536.
- 3-Oxopropanoate <=> beta-Alanine. beta-Alanine + 2-Oxoglutarate <=> 3-Oxopropanoate + L-Glutamate (R00908, EC 2.6.1.19). Catalysed by 4-aminobutyrate aminotransferase / (S)-3-amino-2-methylpropionate transaminase / 5-aminovalerate transaminase: MROS_1264.
- Propanoyl-CoA <=> Propanoyl phosphate. Propanoyl-CoA + Orthophosphate <=> Propanoyl phosphate + CoA (R00921, EC 2.3.1.8). Catalysed by phosphate acetyltransferase: MROS_2846; putative phosphotransacetylase: MROS_0105.
- Fumarate <=> L-Aspartate. L-Aspartate <=> Fumarate + Ammonia (R00490, EC 4.3.1.1). Catalysed by aspartate ammonia-lyase: MROS_2047.
- L-Glutamate <=> L-Glutamine. L-Glutamine + H2O <=> L-Glutamate + Ammonia (R00256, EC 3.5.1.2, 6.3.5.5). Catalysed by carbamoyl-phosphate synthase large subunit: MROS_1336; carbamoyl-phosphate synthase small subunit: MROS_1337; phosphoribosylformylglycinamidine synthase subunit PurQ / glutaminase: MROS_2710.
- L-Glutamate <=> D-Glutamate (R00260, EC 5.1.1.3). Catalysed by glutamate racemase: MROS_1544.
- 2-Oxoglutarate <=> L-Glutamate. 2 L-Glutamate + NADP+ <=> L-Glutamine + 2-Oxoglutarate + NADPH + H+ (R00114, EC 1.4.1.13). Catalysed by glutamate synthase (NADPH) large chain: MROS_0712; glutamate synthase (NADPH) small chain: MROS_0711.
- L-Glutamate <=> (S)-1-Pyrroline-5-carboxylate. (S)-1-Pyrroline-5-carboxylate + NAD+ + 2 H2O <=> L-Glutamate + NADH + H+ (R00707, EC 1.2.1.88). Catalysed by 1-pyrroline-5-carboxylate dehydrogenase: MROS_1206.
- 2-Oxoglutarate <=> L-Glutamate. L-Glutamate + NAD+ + H2O <=> 2-Oxoglutarate + Ammonia + NADH + H+ (R00243, EC 1.4.1.2). Catalysed by glutamate dehydrogenase: MROS_2800.
- (4R)-4-Hydroxy-2-oxoglutarate <=> L-erythro-4-Hydroxyglutamate. L-erythro-4-Hydroxyglutamate + 2-Oxoglutarate <=> (4R)-4-Hydroxy-2-oxoglutarate + L-Glutamate (R05052, EC 2.6.1.1). Catalysed by aspartate aminotransferase: MROS_1373, MROS_1626.
- L-erythro-4-Hydroxyglutamate <=> L-1-Pyrroline-3-hydroxy-5-carboxylate. L-1-Pyrroline-3-hydroxy-5-carboxylate + NAD+ + 2 H2O <=> L-erythro-4-Hydroxyglutamate + NADH + H+ (R04444, EC 1.2.1.88). Catalysed by 1-pyrroline-5-carboxylate dehydrogenase: MROS_1206.

This pathway is Metabolic pathways - Melioribacter roseus.
KEGG pathway mro01100
